KBase model GCF_000953475.1: Arginine and proline metabolism
Organism: Methylacidiphilum fumariolicum SolV
20 reactions and 14 genes.
The model file names no subsystems; reactions are grouped by the subsystem or pathway that their identifiers have in BiGG, VMH, KEGG or MetaCyc, so a group may be only a fragment of its pathway.

reaction | equation | compartment | EC | gene rule | PMID
rxn09188_c0: Proline dehydrogenase | FAD + L-Proline <-> FADH2 + 1-Pyrroline-5-carboxylate | cytosol | 1.5.99.8 | MFUMSOLV_RS04680 | -
rxn00931_c0: L-Proline:NADP+ 5-oxidoreductase | NADP + L-Proline <-> NADPH + 2 H+ + 1-Pyrroline-5-carboxylate | cytosol | 1.5.1.2 | MFUMSOLV_RS02570 | -
rxn00929_c0: L-Proline:NAD+ 5-oxidoreductase | NAD + L-Proline <-> NADH + 2 H+ + 1-Pyrroline-5-carboxylate | cytosol | 1.5.1.2 | MFUMSOLV_RS02570 | -
rxn01637_c0: N2-Acetyl-L-ornithine:2-oxoglutarate aminotransferase | 2-Oxoglutarate + N-Acetylornithine <-> L-Glutamate + 2-Acetamido-5-oxopentanoate | cytosol | 2.6.1.11 | MFUMSOLV_RS00840 | -
rxn00179_c0: ATP:L-glutamate 5-phosphotransferase | ATP + L-Glutamate <-> ADP + L-Glutamyl 5-phosphate | cytosol | 2.7.2.11 | MFUMSOLV_RS08215 | -
rxn02373_c0: L-glutamate-5-semialdehyde:NADP+ 5-oxidoreductase (phosphorylating) | NADPH + H+ + L-Glutamyl 5-phosphate -> NADP + Phosphate + L-Glutamate5-semialdehyde | cytosol | 1.2.1.41 | MFUMSOLV_RS08210 | -
rxn02374_c0: L-glutamate 5-semialdehyde dehydratase (spontaneous) | L-Glutamate5-semialdehyde -> H2O + H+ + 1-Pyrroline-5-carboxylate | cytosol | - | - | -
rxn00183_c0: L-Glutamate 5-semialdehyde:NAD+ oxidoreductase | H2O + NAD + L-Glutamate5-semialdehyde -> NADH + L-Glutamate + 2 H+ | cytosol | 1.2.1.88, 1.5.1.12 | MFUMSOLV_RS04680 | -
rxn00192_c0: Acetyl-CoA:L-glutamate N-acetyltransferase | Acetyl-CoA + L-Glutamate -> CoA + H+ + N-Acetyl-L-glutamate | cytosol | 2.3.1.1 | MFUMSOLV_RS00850 | -
rxn01636_c0: N2-Acetyl-L-ornithine:L-glutamate N-acetyltransferase | L-Glutamate + N-Acetylornithine <-> Ornithine + N-Acetyl-L-glutamate | cytosol | 2.3.1.35 | MFUMSOLV_RS00850 | -
rxn00469_c0: N2-Acetyl-L-ornithine amidohydrolase | H2O + N-Acetylornithine <-> Acetate + Ornithine | cytosol | 3.5.1.14, 3.5.1.16 | MFUMSOLV_RS09865 | -
rxn01019_c0: Carbamoyl-phosphate:L-ornithine carbamoyltransferase | Ornithine + Carbamoylphosphate -> Phosphate + H+ + Citrulline | cytosol | 2.1.3.3 | MFUMSOLV_RS00835 | -
rxn00470_c0: L-ornithine carboxy-lyase (putrescine-forming) | Ornithine + H+ -> CO2 + Putrescine | cytosol | 4.1.1.17 | - | -
rxn01917_c0: ATP:N-acetyl-L-glutamate 5-phosphotransferase | ATP + N-Acetyl-L-glutamate <-> ADP + n-acetylglutamyl-phosphate | cytosol | 2.7.2.8 | MFUMSOLV_RS00845 | -
rxn02465_c0: N-acetyl-L-glutamate-5-semialdehyde:NADP+ 5-oxidoreductase (phosphrylating) | NADPH + H+ + n-acetylglutamyl-phosphate -> NADP + Phosphate + 2-Acetamido-5-oxopentanoate | cytosol | 1.2.1.38 | MFUMSOLV_RS00855 | -
rxn00405_c0: L-arginine carboxy-lyase (agmatine-forming) | L-Arginine + H+ -> CO2 + Agmatine | cytosol | 4.1.1.19 | MFUMSOLV_RS00240 | -
rxn01029_c0: Agmatine iminohydrolase | H2O + Agmatine -> NH3 + N-Carbamoylputrescine | cytosol | 3.5.3.12 | MFUMSOLV_RS07630 | -
rxn02359_c0: trans-4-Hydroxy-L-proline:(acceptor) oxidoreductase | FAD + trans-4-Hydroxy-L-proline <-> FADH2 + 3-Hydroxy-L-1-pyrroline-5-carboxylate | cytosol | 1.5.-.- | MFUMSOLV_RS04680 | -
rxn01459_c0: 4-Aminobutyraldehyde:NAD+ oxidoreductase | H2O + NADP + 4-Aminobutanal -> NADPH + 2 H+ + GABA | cytosol | 1.2.1.3 | MFUMSOLV_RS10215 and MFUMSOLV_RS01950 | -
rxn01851_c0: 4-aminobutanal:NAD+ 1-oxidoreductase | H2O + NAD + 4-Aminobutanal -> NADH + 2 H+ + GABA | cytosol | 1.2.1.-, 1.2.1.19, 1.2.1.3 | MFUMSOLV_RS10215 and MFUMSOLV_RS01950 | -

Genes: MFUMSOLV_RS08215, MFUMSOLV_RS00850, MFUMSOLV_RS04680, MFUMSOLV_RS00840, MFUMSOLV_RS00240, MFUMSOLV_RS00845, MFUMSOLV_RS02570, MFUMSOLV_RS09865, MFUMSOLV_RS10215, MFUMSOLV_RS01950, MFUMSOLV_RS08210, MFUMSOLV_RS00855, MFUMSOLV_RS07630, MFUMSOLV_RS00835